One subsystem of output (mishakula-group/BioEMMA_article), a genome-scale metabolic model of an organism or community that the file does not name: 13 reactions and 7 genes.

1. sucrose:phosphate alpha-D-glucosyltransferase, EC 2.4.1.7
   Phosphate + Sucrose → Glucose-1-phosphate + D-Fructose  (cytosol)
   Genes: BJKHBEAE_02891
   KEGG R00803, R06034; MetaNetX MNXR106694

2. ATP:D-fructose 6-phosphotransferase, EC 2.7.1.1, 2.7.1.2
   ATP + D-Fructose → H+ + ADP + D-fructose-6-phosphate  (cytosol)
   Genes: BJKHBEAE_00916
   KEGG R00760; MetaNetX MNXR106668

3. D-glucose-6-phosphate aldose-ketose-isomerase, EC 5.3.1.9
   D-glucose-6-phosphate ⇌ D-fructose-6-phosphate  (cytosol)
   Genes: BJKHBEAE_00894 or BJKHBEAE_01707
   KEGG R00771; MetaNetX MNXR106678

4. beta-D-Glucose 6-phosphate ketol-isomerase, EC 5.3.1.9
   beta-D-Glucose 6-phosphate ⇌ D-fructose-6-phosphate  (cytosol)
   Genes: BJKHBEAE_00894 or BJKHBEAE_01707

5. ATP:D-fructose 6-phosphotransferase, EC 2.7.1.1, 2.7.1.2
   ATP + D-Fructose → H+ + ADP + 6-O-phosphonato-beta-D-fructofuranose  (cytosol)
   Genes: BJKHBEAE_00916

6. alpha-D-Glucose 6-phosphate ketol-isomerase, EC 5.3.1.9
   6-O-phosphonato-alpha-D-glucopyranose ⇌ 6-O-phosphonato-beta-D-fructofuranose  (cytosol)
   Genes: BJKHBEAE_00894 or BJKHBEAE_01707

7. alpha-D-Glucose 1-phosphate 1,6-phosphomutase, EC 5.4.2.2
   Glucose-1-phosphate ⇌ D-glucose-6-phosphate  (cytosol)
   Genes: BJKHBEAE_03280 or BJKHBEAE_03732
   KEGG R08639; MetaNetX MNXR102548

8. alpha-D-Glucose 6-phosphate ketol-isomerase, EC 5.3.1.9
   D-glucose-6-phosphate ⇌ beta-D-Glucose 6-phosphate  (cytosol)
   Genes: BJKHBEAE_00894 or BJKHBEAE_01707

9. alpha-D-glucose 1,6-phosphomutase, EC 5.4.2.2
   Glucose-1-phosphate ⇌ beta-D-Glucose 6-phosphate  (cytosol)
   Genes: BJKHBEAE_03280 or BJKHBEAE_03732

10. D-Ribose 1,5-phosphomutase, EC 5.4.2.2
   Ribose 1-phosphate ⇌ ribose-5-phosphate  (cytosol)
   Genes: BJKHBEAE_02290 or BJKHBEAE_03280 or BJKHBEAE_03732
   MetaNetX MNXR106810

11. alpha-D-Hexose 1-phosphate 1,6-phosphomutase, EC 5.4.2.2
   alpha-D-Hexose 1-phosphate ⇌ alpha-D-Hexose 6-phosphate  (cytosol)
   Genes: BJKHBEAE_03280 or BJKHBEAE_03732
   KEGG R03319; MetaNetX MNXR108091

12. D-Ribose 1,5-phosphomutase, EC 5.4.2.2
   Ribose 1-phosphate ⇌ alpha-D-Ribose 5-phosphate  (cytosol)
   Genes: BJKHBEAE_02290 or BJKHBEAE_03280 or BJKHBEAE_03732

13. ATP:D-fructose 6-phosphotransferase, EC 2.7.1.1, 2.7.1.2
   ATP + FRUCTOSE → H+ + ADP + 6-O-phosphonato-beta-D-fructofuranose  (cytosol)
   Genes: BJKHBEAE_00916

Subsystem: sucrose degradation IV (sucrose phosphorylase)